Pathway: Histidine metabolism - Salmonella enterica subsp. enterica serovar Typhi Ty2
KEGG pathway stt00340
Organism: Salmonella enterica subsp. enterica serovar Typhi Ty2 (Prokaryotes > Bacteria > Enterobacteria > Salmonella)
The steps and any description are KEGG's general ones. This genome's genes are matched to them by orthology.
Class: Metabolism > Amino acid metabolism

[Histidine biosynthesis, PRPP => histidine (module M00026, complete in this genome)]
1. 5-Phospho-alpha-D-ribose 1-diphosphate <=> 1-(5-Phospho-D-ribosyl)-ATP. 1-(5-Phospho-D-ribosyl)-ATP + Diphosphate <=> ATP + 5-Phospho-alpha-D-ribose 1-diphosphate (R01071, EC 2.4.2.17). Catalysed by ATP phosphoribosyltransferase: hisG (t0802).
2. 1-(5-Phospho-D-ribosyl)-ATP => Phosphoribosyl-AMP. 1-(5-Phospho-D-ribosyl)-ATP + H2O <=> Phosphoribosyl-AMP + Diphosphate (R04035, EC 3.6.1.31). Catalysed by phosphoribosyl-AMP cyclohydrolase / phosphoribosyl-ATP pyrophosphohydrolase: hisI (t0795).
3. Phosphoribosyl-AMP => 5-(5-Phospho-D-ribosylaminoformimino)-1-(5-phosphoribosyl)-imidazole-4-carboxamide. Phosphoribosyl-AMP + H2O <=> 5-(5-Phospho-D-ribosylaminoformimino)-1-(5-phosphoribosyl)-imidazole-4-carboxamide (R04037, EC 3.5.4.19). Catalysed by phosphoribosyl-AMP cyclohydrolase / phosphoribosyl-ATP pyrophosphohydrolase: hisI.
4. 5-(5-Phospho-D-ribosylaminoformimino)-1-(5-phosphoribosyl)-imidazole-4-carboxamide <=> N-(5'-Phospho-D-1'-ribulosylformimino)-5-amino-1-(5''-phospho-D-ribosyl)-4-imidazolecarboxamide (R04640, EC 5.3.1.16). Catalysed by phosphoribosylformimino-5-aminoimidazole carboxamide ribotide isomerase: hisA (t0797).
5. N-(5'-Phospho-D-1'-ribulosylformimino)-5-amino-1-(5''-phospho-D-ribosyl)-4-imidazolecarboxamide => D-erythro-1-(Imidazol-4-yl)glycerol 3-phosphate. N-(5'-Phospho-D-1'-ribulosylformimino)-5-amino-1-(5''-phospho-D-ribosyl)-4-imidazolecarboxamide + L-Glutamine <=> D-erythro-1-(Imidazol-4-yl)glycerol 3-phosphate + 1-(5'-Phosphoribosyl)-5-amino-4-imidazolecarboxamide + L-Glutamate (R04558, EC 4.3.2.10). Catalysed by imidazole glycerol-phosphate synthase subunit HisF: hisF (t0796); imidazole glycerol-phosphate synthase subunit HisH: hisH (t0798).
6. D-erythro-1-(Imidazol-4-yl)glycerol 3-phosphate => 3-(Imidazol-4-yl)-2-oxopropyl phosphate. D-erythro-1-(Imidazol-4-yl)glycerol 3-phosphate <=> 3-(Imidazol-4-yl)-2-oxopropyl phosphate + H2O (R03457, EC 4.2.1.19). Catalysed by imidazoleglycerol-phosphate dehydratase / histidinol-phosphatase: hisB (t0799).
7. 3-(Imidazol-4-yl)-2-oxopropyl phosphate <=> L-Histidinol phosphate. L-Histidinol phosphate + 2-Oxoglutarate <=> 3-(Imidazol-4-yl)-2-oxopropyl phosphate + L-Glutamate (R03243, EC 2.6.1.9). Catalysed by histidinol-phosphate aminotransferase: hisC (t0800).
8. L-Histidinol phosphate => L-Histidinol. L-Histidinol phosphate + H2O <=> L-Histidinol + Orthophosphate (R03013, EC 3.1.3.15). Catalysed by imidazoleglycerol-phosphate dehydratase / histidinol-phosphatase: hisB.
9. L-Histidinol => L-Histidinal. L-Histidinol + NAD+ <=> L-Histidinal + NADH + H+ (R03012, EC 1.1.1.23). Catalysed by histidinol dehydrogenase: hisD (t0801).
10. L-Histidinal => L-Histidine. L-Histidinal + H2O + NAD+ <=> L-Histidine + NADH + H+ (R01163, EC 1.1.1.23). Catalysed by histidinol dehydrogenase: hisD.

[Histidine degradation, histidine => N-formiminoglutamate => glutamate (module M00045, complete in this genome)]
1. L-Histidine => Urocanate. L-Histidine <=> Urocanate + Ammonia (R01168, EC 4.3.1.3). Catalysed by histidine ammonia-lyase: hutH (t2096).
2. Urocanate => 4-Imidazolone-5-propanoate. 4-Imidazolone-5-propanoate <=> Urocanate + H2O (R02914, EC 4.2.1.49). Catalysed by urocanate hydratase: hutU (t2097).
3. 4-Imidazolone-5-propanoate => N-Formimino-L-glutamate. 4-Imidazolone-5-propanoate + H2O <=> N-Formimino-L-glutamate (R02288, EC 3.5.2.7). Catalysed by imidazolonepropionase: hutI (t2100).
4. N-Formimino-L-glutamate => N-Formyl-L-glutamate. Reaction R02286. No gene is listed for this step.
5. N-Formyl-L-glutamate => L-Glutamate. Reaction R00525. No gene is listed for this step.
- Alternative to steps 4-5: N-Formimino-L-glutamate => L-Glutamate. N-Formimino-L-glutamate + H2O <=> L-Glutamate + Formamide (R02285, EC 3.5.3.8). Catalysed by formiminoglutamase: hutG (t2099).

[Further reactions]
- L-Glutamate + L-Cysteine => gamma-L-Glutamyl-L-cysteine. ATP + L-Glutamate + L-Cysteine <=> ADP + Orthophosphate + gamma-L-Glutamyl-L-cysteine (R00894, EC 6.3.2.2). Catalysed by glutamate---cysteine ligase: gshA (t2715).

[Compounds on the reference map, across all species]
L-Glutamate; 2-Oxoglutarate; L-Aspartate; 5-Phospho-alpha-D-ribose 1-diphosphate; L-Histidine; Carnosine; Histamine; N-Formimino-L-glutamate; Urocanate; L-Histidinol; N-Formyl-L-aspartate; N-Formyl-L-glutamate; L-Histidinol phosphate; N(pi)-Methyl-L-histidine; beta-Alanyl-N(pi)-methyl-L-histidine; 3-(Imidazol-4-yl)-2-oxopropyl phosphate; L-Histidinal; 1-(5-Phospho-D-ribosyl)-ATP; Phosphoribosyl-AMP; Imidazole-4-acetate; Imidazol-5-yl-pyruvate; N-Formimino-L-aspartate; 4-Imidazolone-5-propanoate; 1-(5-Phosphoribosyl)imidazole-4-acetate; D-erythro-1-(Imidazol-4-yl)glycerol 3-phosphate; 1-(5'-Phosphoribosyl)-5-amino-4-imidazolecarboxamide; 5-(5-Phospho-D-ribosylaminoformimino)-1-(5-phosphoribosyl)-imidazole-4-carboxamide; N-(5'-Phospho-D-1'-ribulosylformimino)-5-amino-1-(5''-phospho-D-ribosyl)-4-imidazolecarboxamide; N-Methylhistamine; Imidazole-4-acetaldehyde; (1-Ribosylimidazole)-4-acetate; 4-Imidazolone-5-acetate; 4-(beta-Acetylaminoethyl)imidazole; Hydantoin-5-propionate; Imidazole lactate; Ergothioneine; Thiourocanic acid; 4-Oxoglutaramate; Hercynine; Methylimidazole acetaldehyde; Methylimidazoleacetic acid; N-Carbamyl-L-glutamate; Isoglutamine; Formylisoglutamine; Dihydrourocanate; S-(Hercyn-2-yl)-L-cysteine S-oxide; gamma-L-Glutamyl-S-(hercyn-2-yl)-L-cysteine S-oxide

[Modules complete in this genome]
- Histidine biosynthesis, PRPP => histidine (M00026)
- Histidine degradation, histidine => N-formiminoglutamate => glutamate (M00045)

[Related pathways]
- Pentose phosphate pathway; Purine metabolism; Alanine, aspartate and glutamate metabolism
